Path2Models BMID000000142180: Valine, leucine and isoleucine degradation
Organism: Lactobacillus casei W56
18 reactions and 10 genes.
The model assigns no subsystems; reactions are grouped by the KEGG pathway of their KEGG reaction, so a group may be only a fragment of its pathway. Arrows are two-way because the pipeline did not curate directions.

- H(+) + CoA + (3S)-3-hydroxy-3-methylglutaryl-CoA(5-) <-> acetoacetyl-CoA(4-) + H2O + acetyl-CoA(4-) in the intracellular. acetyl-CoA:acetoacetyl-CoA C-acetyltransferase (thioester-hydrolysing, carboxymethyl-forming) (EC 2.3.3.10, 4.1.3.5), encoded by BN194_19680. KEGG R01978.
- 2 H(+) + 3-methyl-2-oxobutanoate + Thiamine diphosphate <-> CO(2) + 2-Methyl-1-hydroxypropyl-TPP in the intracellular. R07599 (EC 1.2.4.4), encoded by BN194_16390. KEGG R07599.
- H(+) + [Dihydrolipoyllysine-residue (2-methylpropanoyl)transferase] S-(2-methylpropanoyl)dihydrolipoyllysine + Thiamine diphosphate <-> 2-Methyl-1-hydroxypropyl-TPP + Enzyme N6-(lipoyl)lysine in the intracellular. R07600 (EC 1.2.4.4), encoded by BN194_16390. KEGG R07600.
- H(+) + NADH(2-) + Enzyme N6-(lipoyl)lysine <-> dihydrolipoylprotein + NAD(+) in the intracellular. enzyme N6-(dihydrolipoyl)lysine:NAD+ oxidoreductase (EC 1.8.1.4), encoded by BN194_15110 or BN194_16400 or BN194_16380 or BN194_16390 or BN194_15080 or BN194_15090 or BN194_15100. KEGG R07618.
- dihydrolipoylprotein + 2-methylbutanoyl-CoA <-> CoA + [Dihydrolipoyllysine-residue (2-methylpropanoyl)transferase] S-(2-methylbutanoyl)dihydrolipoyllysine in the intracellular. (S)-2-methylbutanoyl-CoA:enzyme N6-(dihydrolipoyl)lysine S-(2-methylbutanoyl)transferase (EC 2.3.1.168), encoded by BN194_16380 or BN194_15110 or BN194_16390 or BN194_16400. KEGG R03174.
- H(+) + [Dihydrolipoyllysine-residue (2-methylpropanoyl)transferase] S-(2-methylbutanoyl)dihydrolipoyllysine + Thiamine diphosphate <-> 2-Methyl-1-hydroxybutyl-TPP + Enzyme N6-(lipoyl)lysine in the intracellular. R07604 (EC 1.2.4.4), encoded by BN194_16390 or BN194_15110 or BN194_16380 or BN194_16400. KEGG R07604.
- 2 H(+) + (S)-3-methyl-2-oxovalerate + Thiamine diphosphate <-> CO(2) + 2-Methyl-1-hydroxybutyl-TPP in the intracellular. R07603 (EC 1.2.4.4), encoded by BN194_16390 or BN194_15110 or BN194_16380 or BN194_16400. KEGG R07603.
- CoA + NAD(+) + (S)-methylmalonate semialdehyde <-> NADH(2-) + CO(2) + propionyl-CoA(4-) in the intracellular. (S)-Methylmalonate semialdehyde:NAD+ oxidoreductase (CoA-propanoylating) (EC 1.2.1.27), encoded by BN194_02230. KEGG R00935.
- 2 H(+) + 4-methyl-2-oxopentanoate + Thiamine diphosphate <-> CO(2) + 3-Methyl-1-hydroxybutyl-TPP in the intracellular. R07601 (EC 1.2.4.4), encoded by BN194_16390. KEGG R07601.
- H(+) + [Dihydrolipoyllysine-residue (2-methylpropanoyl)transferase] S-(3-methylbutanoyl)dihydrolipoyllysine + Thiamine diphosphate <-> 3-Methyl-1-hydroxybutyl-TPP + Enzyme N6-(lipoyl)lysine in the intracellular. R07602 (EC 1.2.4.4), encoded by BN194_16390. KEGG R07602.
- H(+) + NADH(2-) + NH4(+) + 4-methyl-2-oxopentanoate <-> L-leucine zwitterion + H2O + NAD(+) in the intracellular. L-leucine:NAD+ oxidoreductase (deaminating) (EC 1.4.1.9), encoded by BN194_21620. KEGG R01088.
- 4-methyl-2-oxopentanoate + L-glutamate <-> L-leucine zwitterion + 2-oxoglutarate in the intracellular. L-Leucine:2-oxoglutarate aminotransferase (EC 2.6.1.42, 2.6.1.6, 2.6.1.67), encoded by BN194_21620. KEGG R01090.
- 3-methyl-2-oxobutanoate + L-glutamate <-> L-valine zwitterion + 2-oxoglutarate in the intracellular. L-Valine:2-oxoglutarate aminotransferase (EC 2.6.1.42, 2.6.1.6), encoded by BN194_21620. KEGG R01214.
- 2-oxoglutarate + L-isoleucine zwitterion <-> (S)-3-methyl-2-oxovalerate + L-glutamate in the intracellular. L-Isoleucine:2-oxoglutarate aminotransferase (EC 2.6.1.42, 2.6.1.67), encoded by BN194_21620. KEGG R02199.
- H2O + L-isoleucine zwitterion + dioxygen <-> NH4(+) + hydrogen peroxide + (S)-3-methyl-2-oxovalerate in the intracellular. L-Isoleucine:oxygen oxidoreductase (deaminating) (EC 1.4.3.2), encoded by BN194_21620. KEGG R02197.
- H(+) + NADH(2-) + NH4(+) + 3-methyl-2-oxobutanoate <-> L-valine zwitterion + H2O + NAD(+) in the intracellular. L-Valine:NAD+ oxidoreductase(deaminating) (EC 1.4.1.23, 1.4.1.9), encoded by BN194_21620. KEGG R01434.
- dihydrolipoylprotein + isobutyryl-CoA <-> CoA + [Dihydrolipoyllysine-residue (2-methylpropanoyl)transferase] S-(2-methylpropanoyl)dihydrolipoyllysine in the intracellular. 2-methylpropanoyl-CoA:enzyme N6-(dihydrolipoyl)lysine S-(2-methylpropanoyl)transferase (EC 2.3.1.168), encoded by BN194_16380. KEGG R02662.
- dihydrolipoylprotein + isovaleryl-CoA <-> CoA + [Dihydrolipoyllysine-residue (2-methylpropanoyl)transferase] S-(3-methylbutanoyl)dihydrolipoyllysine in the intracellular. 3-methylbutanoyl-CoA:enzyme N6-(dihydrolipoyl)lysine S-(3-methylbutanoyl)transferase (EC 2.3.1.168), encoded by BN194_16380. KEGG R04097.

Genes: BN194_15110, BN194_16400, BN194_16380, BN194_16390, BN194_15080, BN194_15090, BN194_15100, BN194_19680, BN194_21620, BN194_02230